One subsystem of GCF_001718795.1 (allons42/eBiota), a genome-scale metabolic model of an organism or community that the file does not name: 4 reactions and 6 genes.
The model file names no subsystems; reactions are grouped by the subsystem or pathway that their identifiers have in BiGG, VMH, KEGG or MetaCyc, so a group may be only a fragment of its pathway.

reaction | equation | compartment | EC | gene rule | PMID
Glyoxalate carboligase | 2 Glyoxylate + H+ → 2-Hydroxy-3-oxopropanoate + CO2 | cytosol | 4.1.1.47 | WP_069240914.1 or WP_069241464.1 | -
Glycerate kinase | ATP + (R)-Glycerate → 3-Phospho-D-glycerate + ADP + H+ | cytosol | 2.7.1.31 | WP_069241487.1 | -
Glycolate dehydrogenase (NAD) | Glyoxylate + H+ + Nicotinamide adenine dinucleotide - reduced → Glycolate + Nicotinamide adenine dinucleotide | cytosol | 1.1.1.79 | WP_038571939.1 or WP_069241824.1 or WP_069241962.1 | -
Glycolate dehydrogenase (NADP) | Glyoxylate + H+ + Nicotinamide adenine dinucleotide phosphate - reduced → Glycolate + Nicotinamide adenine dinucleotide phosphate | cytosol | 1.1.1.79 | WP_038571939.1 or WP_069241824.1 or WP_069241962.1 | -

Genes: WP_069240914.1, WP_069241464.1, WP_069241487.1, WP_038571939.1, WP_069241824.1, WP_069241962.1

Subsystem: Glyoxylate Metabolism